One subsystem of Path2Models BMID000000141299, a genome-scale metabolic model of Mycoplasma putrefaciens (strain ATCC 15718 / NCTC 10155 / C30 KS-1 / KS-1): 2 reactions and 3 genes.
The model assigns no subsystems; reactions are grouped by the KEGG pathway of their KEGG reaction, so a group may be only a fragment of its pathway. Arrows are two-way because the pipeline did not curate directions.

reaction | equation | compartment | EC | gene rule | PMID
R07771 | AMP + a [lipoyl-carrier protein] N6-lipoyl-L-lysine <=> lipoyl-AMP(1-) + apoprotein | intracellular | 2.7.7.63 | MPUT_0112 or MPUT_0560 | -
ATP:lipoate adenylyltransferase | H(+) + lipoate + ATP <=> diphosphate(3-) + lipoyl-AMP(1-) | intracellular | 2.7.7.63 | MPUT_0112 or MPUT_0560 or MetaCyc_GJUK_112_MONOMER | -

Genes: MPUT_0112, MPUT_0560, MetaCyc_GJUK_112_MONOMER

Subsystem: Lipoic acid metabolism